1280954.3 (emmamglass/ProbioticsAndWomensHealth): Carotenoid biosynthesis
Organism: Hyphomonas polymorpha PS728
3 reactions and 1 gene.
The model file names no subsystems; reactions are grouped by the subsystem or pathway that their identifiers have in BiGG, VMH, KEGG or MetaCyc, so a group may be only a fragment of its pathway.
Identifiers like hne:HNE_0697 are KEGG genes, often of other species, which seem to stand in for this genome's matching genes.

reaction | equation | compartment | EC | gene rule | PMID
Prephytoene-Diphosphate Synthase | 2 Geranylgeranyl diphosphate → PPi + H+ + Prephytoene diphosphate | cytosol | 2.5.1.32, 2.5.1.99 | hne:HNE_0697 | -
Prephytoene-Diphosphate Synthase | Prephytoene diphosphate ⇌ 15-cis-Phytoene + PPi + H+ | cytosol | 2.5.1.32 | hne:HNE_0697 | -
PSase | Prephytoene diphosphate ⇌ Phytoene + PPi + H+ | cytosol | 2.5.1.32 | hne:HNE_0697 | -